One subsystem of 28132.5 (emmamglass/PATHGENN), a genome-scale metabolic model of Prevotella melaninogenica: 41 reactions and 12 genes.
The model file names no subsystems; reactions are grouped by the subsystem or pathway that their identifiers have in BiGG, VMH, KEGG or MetaCyc, so a group may be only a fragment of its pathway.
The model names genes by KEGG entries, such as pmz:HMPREF0659_A6938. These are probably homologs, not this organism's own genes.

1. Acyl-Coenzyme A Ligase, EC 6.2.1.3
   CoA + Palmitate + ATP => PPi + Palmitoyl-CoA + AMP + H+  (cytosol)
   Genes: pmz:HMPREF0659_A6938 or pmz:HMPREF0659_A6242 or bgm:CAL15_20670 or pmz:HMPREF0659_A6701 or cdy:F3K33_18190

2. (3R)-3-Hydroxypalmitoyl-[acyl-carrier-protein]:NADP+ oxidoreductase, EC 1.1.1.100, 2.3.1.85, 2.3.1.86
   R-3-hydroxypalmitoyl-acyl-carrierprotein- + NADP + 2 H+ <=> 3-oxohexadecanoyl-acp + NADPH  (cytosol)
   Genes: mba:Mbar_A2512 or pmz:HMPREF0659_A6739

3. 3-oxoacyl-[acyl-carrier-protein] synthase, EC 2.3.1.179, 2.3.1.180, 2.3.1.41
   Myristoyl-ACP + Malonyl-acyl-carrierprotein- <=> CO2 + 3-oxohexadecanoyl-acp + ACP  (cytosol)
   Genes: pmz:HMPREF0659_A5003

4. FabD, EC 2.3.1.39, 2.3.1.85, 2.3.1.86
   Malonyl-CoA + H+ + ACP <=> Malonyl-acyl-carrierprotein- + CoA  (cytosol)
   Genes: pmz:HMPREF0659_A6909

5. 3-oxo-hexanoyl-[acyl-carrier protein] synthase, EC 2.3.1.179, 2.3.1.180, 2.3.1.41
   Butyryl-ACP + Malonyl-acyl-carrierprotein- <=> CO2 + 3-Oxohexanoyl-[acp] + ACP  (cytosol)
   Genes: pmz:HMPREF0659_A5003

6. 3-Hydroxyhexanoyl-[Acyl-Carrier Protein] Reductase, EC 1.1.1.100, 2.3.1.85, 2.3.1.86
   D-3-Hydroxyhexanoyl-[acp] + NADP <=> 3-Oxohexanoyl-[acp] + NADPH  (cytosol)
   Genes: mba:Mbar_A2512 or pmz:HMPREF0659_A6739

7. Fatty-Acyl-Acp Hydrolase (N-C8:0), EC 3.1.2.-, 3.1.2.14
   Octanoyl-ACP + H2O <=> octanoate + H+ + ACP  (cytosol)
   Genes: pmz:HMPREF0659_A5962

8. Fatty-Acyl-Acp Hydrolase (N-C10:0), EC 3.1.2.-, 3.1.2.14
   Decanoyl-ACP + H2O <=> Decanoate + H+ + ACP  (cytosol)
   Genes: pmz:HMPREF0659_A5962

9. 3.1.2.21-RXN, EC 3.1.2.14
   H2O + Dodecanoyl-ACP <=> ddca + H+ + ACP  (cytosol)
   Genes: pmz:HMPREF0659_A5962

10. 3-oxo-decanoyl-[acyl-carrier protein] synthase, EC 2.3.1.179, 2.3.1.180, 2.3.1.41
   Octanoyl-ACP + Malonyl-acyl-carrierprotein- <=> CO2 + 3-oxodecanoyl-acp + ACP  (cytosol)
   Genes: pmz:HMPREF0659_A5003

11. (3R)-3-Hydroxydecanoyl-[acyl-carrier-protein]:NADP+ oxidoreductase, EC 1.1.1.100, 2.3.1.85, 2.3.1.86
   (R)-3-Hydroxydecanoyl-[acyl-carrier protein] + NADP <=> 3-oxodecanoyl-acp + NADPH + H+  (cytosol)
   Genes: mba:Mbar_A2512 or pmz:HMPREF0659_A6739

12. Beta-Ketoacyl-Acp Synthetase, EC 2.3.1.179, 2.3.1.180, 2.3.1.41
   Dodecanoyl-ACP + Malonyl-acyl-carrierprotein- <=> CO2 + 3-oxotetradecanoyl-acp + ACP  (cytosol)
   Genes: pmz:HMPREF0659_A5003

13. 3-Oxo-Meristoyl-[Acyl-Carrier Protein] Reductase, EC 1.1.1.100, 2.3.1.85, 2.3.1.86
   HMA + NADP <=> 3-oxotetradecanoyl-acp + NADPH  (cytosol)
   Genes: mba:Mbar_A2512 or pmz:HMPREF0659_A6739

14. 3-oxo-octanoyl-[acyl-carrier protein] synthase, EC 2.3.1.179, 2.3.1.180, 2.3.1.41
   H+ + Hexanoyl-ACP + Malonyl-acyl-carrierprotein- <=> CO2 + 3-oxooctanoyl-acp + ACP  (cytosol)
   Genes: pmz:HMPREF0659_A5003

15. (3R)-3-Hydroxyoctanoyl-[acyl-carrier-protein]:NADP+ oxidoreductase, EC 1.1.1.100, 2.3.1.85, 2.3.1.86
   (R)-3-Hydroxyoctanoyl-[acyl-carrier protein] + NADP <=> 3-oxooctanoyl-acp + NADPH + H+  (cytosol)
   Genes: mba:Mbar_A2512 or pmz:HMPREF0659_A6739

16. Acetoacetyl-[Acyl-Carrier Protein] Synthase, EC 2.3.1.179, 2.3.1.180, 2.3.1.41
   Acetyl-ACP + Malonyl-acyl-carrierprotein- <=> CO2 + Acetoacetyl-ACP + ACP  (cytosol)
   Genes: pmz:HMPREF0659_A5003

17. (3R)-3-Hydroxybutanoyl-[acyl-carrier protein]:NADP+ oxidoreductase, EC 1.1.1.100, 2.3.1.85, 2.3.1.86
   (R)-3-Hydroxybutanoyl-[acyl-carrier protein] + NADP <=> Acetoacetyl-ACP + NADPH  (cytosol)
   Genes: mba:Mbar_A2512 or pmz:HMPREF0659_A6739

18. 3-oxo-dodecanoyl-[acyl-carrier protein] synthase, EC 2.3.1.179, 2.3.1.180, 2.3.1.41
   Decanoyl-ACP + Malonyl-acyl-carrierprotein- <=> CO2 + 3-oxododecanoyl-acp + ACP  (cytosol)
   Genes: pmz:HMPREF0659_A5003

19. 3-Oxo-Dodecanoyl-[Acyl-Carrier Protein] Reductase, EC 1.1.1.100, 2.3.1.85, 2.3.1.86
   D-3-Hydroxydodecanoyl-[acp] + NADP <=> 3-oxododecanoyl-acp + NADPH  (cytosol)
   Genes: mba:Mbar_A2512 or pmz:HMPREF0659_A6739

20. 3-Oxoacyl-[Acyl-Carrier-Protein] Synthase Homolog, EC 2.3.1.-, 2.3.1.179, 2.3.1.41
   H+ + hexadecanoyl-acp + Malonyl-acyl-carrierprotein- <=> 3-Oxostearoyl-[acp] + CO2 + ACP  (cytosol)
   Genes: pmz:HMPREF0659_A5003

21. Fatty-Acid Synthase, EC 2.3.1.85, 2.3.1.86, 4.2.1.58
   (R)-3-Hydroxyoctanoyl-[acyl-carrier protein] <=> (2E)-Octenoyl-[acp] + H2O  (cytosol)
   Genes: pmz:HMPREF0659_A5822

22. Enoyl-[Acyl-Carrier-Protein] Reductase (Nadph) (N-C8:0), EC 1.3.1.10, 1.3.1.39, 2.3.1.85
   NADPH + H+ + (2E)-Octenoyl-[acp] <=> NADP + Octanoyl-ACP  (cytosol)
   Genes: pmz:HMPREF0659_A6253

23. Trans Oct-2-Enoyl-[Acp] Reductase, EC 1.3.1.9, 2.3.1.86
   NAD + Octanoyl-ACP <=> NADH + H+ + (2E)-Octenoyl-[acp]  (cytosol)
   Genes: pmz:HMPREF0659_A6253

24. Fatty-Acid Synthase, EC 2.3.1.85, 2.3.1.86, 4.2.1.58
   D-3-Hydroxyhexanoyl-[acp] <=> (2E)-Hexenoyl-[acp] + H2O  (cytosol)
   Genes: pmz:HMPREF0659_A5822

25. Enoyl-[Acyl-Carrier-Protein] Reductase (Nadph) (N-C6:0), EC 1.3.1.10, 1.3.1.39, 2.3.1.85
   NADPH + H+ + (2E)-Hexenoyl-[acp] <=> Hexanoyl-ACP + NADP  (cytosol)
   Genes: pmz:HMPREF0659_A6253

26. Trans Hex-2-Enoyl-[Acp]-Reductase, EC 1.3.1.9, 2.3.1.86
   NAD + Hexanoyl-ACP <=> NADH + H+ + (2E)-Hexenoyl-[acp]  (cytosol)
   Genes: pmz:HMPREF0659_A6253

27. Fatty-Acid Synthase, EC 2.3.1.85, 2.3.1.86, 4.2.1.58
   (R)-3-Hydroxydecanoyl-[acyl-carrier protein] <=> (2E)-Decenoyl-[acp] + H2O + H+  (cytosol)
   Genes: pmz:HMPREF0659_A5822

28. 2enoyl-acp reductase (c10:0), EC 1.3.1.9, 2.3.1.86
   NAD + Decanoyl-ACP <=> NADH + 2 H+ + (2E)-Decenoyl-[acp]  (cytosol)
   Genes: pmz:HMPREF0659_A6253

29. Enoyl-[Acyl-Carrier-Protein] Reductase (Nadph) (N-C10:0), EC 1.3.1.10, 2.3.1.85
   NADPH + 2 H+ + (2E)-Decenoyl-[acp] <=> NADP + Decanoyl-ACP  (cytosol)
   Genes: pmz:HMPREF0659_A6253

30. Crotonoyl-[Acyl-Carrier-Protein] Hydratase, EC 4.2.1.58
   (R)-3-Hydroxybutanoyl-[acyl-carrier protein] <=> But-2-enoyl-[acyl-carrier protein] + H2O  (cytosol)
   Genes: pmz:HMPREF0659_A5822

31. 2enoyl-acp reductase (c4:0), EC 1.3.1.9, 2.3.1.86
   Butyryl-ACP + NAD <=> NADH + 2 H+ + But-2-enoyl-[acyl-carrier protein]  (cytosol)
   Genes: pmz:HMPREF0659_A6253

32. Enoyl-[Acyl-Carrier-Protein] Reductase (Nadph) (N-C4:0), EC 1.3.1.10
   NADPH + 2 H+ + But-2-enoyl-[acyl-carrier protein] <=> NADP + Butyryl-ACP  (cytosol)
   Genes: pmz:HMPREF0659_A6253

33. Fatty-Acid Synthase, EC 2.3.1.85, 2.3.1.86, 4.2.1.58
   D-3-Hydroxydodecanoyl-[acp] <=> (2E)-Dodecenoyl-[acp] + H2O  (cytosol)
   Genes: pmz:HMPREF0659_A5822

34. Trans Dodec-2-Enoyl-[Acp] Reductase, EC 1.3.1.9, 2.3.1.86
   NAD + Dodecanoyl-ACP <=> NADH + 2 H+ + (2E)-Dodecenoyl-[acp]  (cytosol)
   Genes: pmz:HMPREF0659_A6253

35. Enoyl-[Acyl-Carrier-Protein] Reductase (Nadph) (N-C12:0), EC 1.3.1.10, 1.3.1.39, 2.3.1.85
   NADPH + 2 H+ + (2E)-Dodecenoyl-[acp] <=> NADP + Dodecanoyl-ACP  (cytosol)
   Genes: pmz:HMPREF0659_A6253

36. Fatty-Acid Synthase, EC 2.3.1.85, 2.3.1.86, 4.2.1.59
   HMA <=> (2E)-Tetradecenoyl-[acp] + H2O  (cytosol)
   Genes: pmz:HMPREF0659_A5822

37. C-acyltransferase(decarboxylating, oxoacyl- and enoyl-reducing), EC 1.3.1.9, 2.3.1.86
   NAD + Myristoyl-ACP <=> NADH + 2 H+ + (2E)-Tetradecenoyl-[acp]  (cytosol)
   Genes: pmz:HMPREF0659_A6253

38. C-acyltransferase(decarboxylating, oxoacyl- and enoyl-reducing and, EC 1.3.1.10, 2.3.1.85
   NADP + Myristoyl-ACP <=> NADPH + 2 H+ + (2E)-Tetradecenoyl-[acp]  (cytosol)
   Genes: pmz:HMPREF0659_A6253

39. Fatty-Acid Synthase, EC 2.3.1.85, 2.3.1.86, 4.2.1.61
   2 H+ + R-3-hydroxypalmitoyl-acyl-carrierprotein- <=> (2E)-Hexadecenoyl-[acp] + H2O  (cytosol)
   Genes: pmz:HMPREF0659_A5822

40. Hexadecanoyl-[Acyl-Carrier Protein:Malonyl-Coa, EC 1.3.1.10, 2.3.1.85
   NADPH + H+ + (2E)-Hexadecenoyl-[acp] <=> hexadecanoyl-acp + NADP  (cytosol)
   Genes: pmz:HMPREF0659_A6253

41. 2enoyl-acp reductase (c16:0), EC 1.3.1.9, 2.3.1.86
   NAD + hexadecanoyl-acp <=> NADH + H+ + (2E)-Hexadecenoyl-[acp]  (cytosol)
   Genes: pmz:HMPREF0659_A6253

Genes: pmz:HMPREF0659_A6938, pmz:HMPREF0659_A6242, bgm:CAL15_20670, pmz:HMPREF0659_A6701, cdy:F3K33_18190, pmz:HMPREF0659_A6909, mba:Mbar_A2512, pmz:HMPREF0659_A6739, pmz:HMPREF0659_A5822, pmz:HMPREF0659_A5962, pmz:HMPREF0659_A6253, pmz:HMPREF0659_A5003

Subsystem: Fatty acid biosynthesis